AGORA 1.03 Staphylococcus saprophyticus subsp. saprophyticus ATCC 15305: Naphthalene degradation
Organism: Staphylococcus saprophyticus subsp. saprophyticus ATCC 15305
3 reactions and 1 gene.

reaction | equation | compartment | EC | gene rule | PMID
salicylate,NADH:oxygen oxidoreductase | 4-Hydroxymethylsalicylate + 2 H+ + NADH + O2 <=> 4-Hydroxymethylcatechol + CO2 + H2O + NAD+ | cytosol | - | g.966.peg.2325 | -
salicylate,NADH:oxygen oxidoreductase | 2 H+ + m-Cresotic acid + NADH + O2 => 4-Methylcatechol + CO2 + H2O + NAD+ | cytosol | - | g.966.peg.2325 | -
salicylate,NADH:oxygen oxidoreductase | 3-Methylsalicylate + 2 H+ + NADH + O2 => 3-Methylcatechol + CO2 + H2O + NAD+ | cytosol | - | g.966.peg.2325 | -